A KEGG organism pathway
Organism: Serratia sp. B1 (Prokaryotes > Bacteria > Enterobacteria > Serratia)
Projected from a reference pathway through KEGG orthologs, so not all of it need apply to this organism.
Only part of this genome's gene assignments is listed here.

Reactions
  L-Aspartate => 4-Phospho-L-aspartate. ATP + L-Aspartate <=> ADP + 4-Phospho-L-aspartate (R00480, EC 2.7.2.4). Catalysed by aspartate kinase: lysC (QEP77_25200); bifunctional aspartokinase / homoserine dehydrogenase 1: thrA (QEP77_19770).
  Sulfate => Adenylyl sulfate. ATP + Sulfate <=> Diphosphate + Adenylyl sulfate (R00529, EC 2.7.7.4). Catalysed by sulfate adenylyltransferase subunit 1: cysN (QEP77_19120); sulfate adenylyltransferase subunit 2: cysD (QEP77_19125).
  Pyruvate + L-Aspartate 4-semialdehyde => (2S,4S)-4-Hydroxy-2,3,4,5-tetrahydrodipicolinate. L-Aspartate 4-semialdehyde + Pyruvate <=> (2S,4S)-4-Hydroxy-2,3,4,5-tetrahydrodipicolinate + H2O (R10147, EC 4.3.3.7). Catalysed by 4-hydroxy-tetrahydrodipicolinate synthase: dapA (QEP77_04305), dapA (QEP77_11290).
  (2S,4S)-4-Hydroxy-2,3,4,5-tetrahydrodipicolinate => 2,3,4,5-Tetrahydrodipicolinate. 2,3,4,5-Tetrahydrodipicolinate + NAD+ + H2O <=> (2S,4S)-4-Hydroxy-2,3,4,5-tetrahydrodipicolinate + NADH + H+ (R04198, EC 1.17.1.8). Catalysed by 4-hydroxy-tetrahydrodipicolinate reductase: dapB (QEP77_19655).
  (2S,4S)-4-Hydroxy-2,3,4,5-tetrahydrodipicolinate => 2,3,4,5-Tetrahydrodipicolinate. 2,3,4,5-Tetrahydrodipicolinate + NADP+ + H2O <=> (2S,4S)-4-Hydroxy-2,3,4,5-tetrahydrodipicolinate + NADPH + H+ (R04199, EC 1.17.1.8). Catalysed by 4-hydroxy-tetrahydrodipicolinate reductase: dapB.

Name of this pathway: Monobactam biosynthesis - Serratia sp. B1
KEGG pathway serb00261
Class: Metabolism > Biosynthesis of other secondary metabolites
